MetaCyc:purine deoxyribonucleosides salvage in an organism or community that the file does not name
Subsystem of Model Exported from COBRA Toolbox (emilpaulitz/PCM), a genome-scale metabolic model of an organism or community that the file does not name. It holds 4 reactions and 4 genes.

- Adenosine 5-triphosphate + dADP + 0.00284732 prot_G01229 -> Adenosine 5-diphosphate + dATP in the chloroplast. ATP:dADP phosphotransferase (EC 2.7.4.6), encoded by ATAre_2_5G61400.
- Adenosine 5-triphosphate + H+, proton + dGDP + 0.00342846 prot_O49203 -> Adenosine 5-diphosphate + dGTP in the chloroplast. ATP:dGDP phosphotransferase (EC 2.7.4.6), encoded by At4g11010.
- Adenosine 5-triphosphate + H+, proton + dGDP + 0.00343365 prot_Q8LAH8 -> Adenosine 5-diphosphate + dGTP in the chloroplast. ATP:dGDP phosphotransferase (EC 2.7.4.6), encoded by At4g23900.
- Adenosine 5-triphosphate + H+, proton + dGDP + 0.00340394 prot_O64903 -> Adenosine 5-diphosphate + dGTP in the chloroplast. ATP:dGDP phosphotransferase (EC 2.7.4.6), encoded by At5g63310.

Genes: ATAre_2_5G61400, At4g11010, At4g23900, At5g63310